2014_05_20_model (marichards/methanococcus): Peptidoglycan biosynthesis
Organism: an organism or community that the file does not name
4 reactions and 4 genes.
The model file names no subsystems; reactions are grouped by the subsystem or pathway that their identifiers have in BiGG, VMH, KEGG or MetaCyc, so a group may be only a fragment of its pathway.

- ATP + NH3 + Undecaprenyl-diphospho-N-acetylmuramoyl-N-acetylglucosamine-L-alanyl-gamma-D-glutamyl-L-lysyl-D-alanyl-D-alanine => H + Phosphate + ADP + Undecaprenyl-diphospho-N-acetylmuramoyl-N-acetylglucosamine-L-alanyl-D-isoglutaminyl-L-lysyl-D-alanyl-D-alanine in the cytosol. Undecaprenyl-diphospho-N-acetylmuramoyl-(N-acetylglucosamine)- (EC 6.3.5.-), encoded by mmp1206.
- H2O + Bactoprenyl_diphosphate => H + Phosphate + Undecaprenylphosphate in the cytosol. Undecaprenyl-diphosphate phosphohydrolase (EC 3.6.1.27), encoded by mmp1144.
- Undecaprenylphosphate + UDP-N-acetylmuramoyl-L-alanyl-D-glutamyl-6-carboxy-L-lysyl-D-alanyl-_D-alanine => UMP + Undecaprenyl-diphospho-N-acetylmuramoyl-L-alanyl-D-glutamyl-meso-2-6-diaminopimeloyl-D-alanyl-D-alanine in the cytosol. UDPMurAc(oyl-L-Ala-D-gamma-Glu-L-Lys-D-Ala-D-Ala):undecaprenyl- (EC 2.7.8.13), encoded by mmp1423.
- UDP-N-acetylglucosamine + Undecaprenyl-diphospho-N-acetylmuramoyl-L-alanyl-D-glutamyl-meso-2-6-diaminopimeloyl-D-alanyl-D-alanine => UDP + Undecaprenyl-diphospho-N-acetylmuramoyl-N-acetylglucosamine-L-ala-D-glu-meso-2-6-diaminopimeloyl-D-ala-D-ala in the cytosol. UDP-N-acetylglucosamine-N-acetylmuramyl-(pentapeptide)pyrophosphoryl-undecaprenol N-acetylglucosamine transferase (EC 2.4.1.227), encoded by mmp0403.